One subsystem of Gut microbiome atlas model msp_0010, a genome-scale metabolic model of Bacteroides fragilis 1 (metagenomic species pangenome msp_0010): 4 reactions.
The model file names no subsystems; reactions are grouped by the subsystem or pathway that their identifiers have in BiGG, VMH, KEGG or MetaCyc, so a group may be only a fragment of its pathway.

1. L-Glutamate racemase, EC 5.1.1.3
   L-Glutamate <=> D-Glutamate  (cytosol)

2. UDP-N-acetylmuramoyl-L-alanine:D-glutamate ligase(ADP-forming), EC 6.3.2.9
   ATP + D-Glutamate + UDP-N-acetylmuramoyl-L-alanine => ADP + Phosphate + H+ + UDP-N-acetylmuramoyl-L-alanyl-D-glutamate  (cytosol)

3. D-Glutamine amidohydrolase, EC 3.5.1.2, 3.5.1.35, 3.5.1.38
   H2O + D-Glutamine => NH3 + D-Glutamate  (cytosol)

4. UDP-N-acetylmuramate:L-alanine ligase (ADP-forming), EC 6.3.2.8
   ATP + L-Alanine + UDP-MurNAc => ADP + Phosphate + H+ + UDP-N-acetylmuramoyl-L-alanine  (cytosol)

Subsystem: D-Glutamine and D-glutamate metabolism